One subsystem of AGORA 1.03 Prevotella bryantii C21a, a genome-scale metabolic model of Prevotella bryantii C21a: 12 reactions and 11 genes.

1. DCMP Deaminase, EC 3.5.4.12
   dCMP + H2O + H+ <=> dUMP + Ammonium  (cytosol)
   Genes: g.208709.CDS.970

2. 5-Nucleotidase (dUMP), EC 3.1.3.5, 3.1.3.89
   dUMP + H2O => Deoxyuridine + phosphate  (cytosol)
   Genes: (g.208709.CDS.2419 or g.208709.CDS.1422 or g.208709.CDS.1616 or g.208709.CDS.1267) or g.208709.CDS.110

3. dCTP aminohydrolase (dUMP-forming)
   dCTP + 2 H2O => dUMP + Ammonium + Diphosphate  (cytosol)
   Genes: g.208709.CDS.1681

4. Dihydrouracil Dehydrogenase (NADP), EC 1.3.1.2
   5,6-dihydrouracil + NADP+ <=> H+ + NADPH + uracil  (cytosol)
   Genes: g.208709.CDS.2493

5. Dihydrothymin Dehydrogenase (NADP), EC 1.3.1.2
   5,6-dihydrothymine + NADP+ <=> H+ + NADPH + Thymine  (cytosol)
   Genes: g.208709.CDS.2493

6. DUTP Diphosphatase, EC 3.6.1.-, 3.6.1.23, 3.6.1.9
   dUTP + H2O => dUMP + H+ + Diphosphate  (cytosol)
   Genes: g.208709.CDS.1596 or g.208709.CDS.1871

7. 5-Nucleotidase (UMP), EC 3.1.3.5
   H2O + UMP => phosphate + Uridine  (cytosol)
   Genes: g.208709.CDS.2419 or g.208709.CDS.1267 or g.208709.CDS.1616 or g.208709.CDS.1422

8. 5-Nucleotidase (dCMP), EC 3.1.3.5, 3.1.3.89
   dCMP + H2O => Deoxycytidine + phosphate  (cytosol)
   Genes: g.208709.CDS.1422 or g.208709.CDS.1616 or g.208709.CDS.1267 or g.208709.CDS.2419

9. Deoxycytidine Deaminase, EC 3.5.4.5
   Deoxycytidine + H2O + H+ => Deoxyuridine + Ammonium  (cytosol)
   Genes: g.208709.CDS.1681 or g.208709.CDS.653

10. 5-Nucleotidase (CMP), EC 3.1.3.5, 3.1.3.91
   CMP + H2O => Cytidine + phosphate  (cytosol)
   Genes: g.208709.CDS.2419 or g.208709.CDS.1422 or g.208709.CDS.1616 or g.208709.CDS.1267

11. Cytidine Deaminase, EC 3.5.4.5
   Cytidine + H2O + H+ => Ammonium + Uridine  (cytosol)
   Genes: g.208709.CDS.1681 or g.208709.CDS.653

12. 5-Nucleotidase (dTMP), EC 3.1.3.35, 3.1.3.5, 3.1.3.89
   dTMP + H2O => phosphate + Thymidine  (cytosol)
   Genes: g.208709.CDS.1422 or g.208709.CDS.1616 or g.208709.CDS.1267 or g.208709.CDS.2419

Subsystem: Pyrimidine catabolism